output_orthofinder_from_sf301 (PaulineGHG/aucomana): UMP biosynthesis III
Organism: an organism or community that the file does not name
5 reactions and 6 genes.

1. carbamoyl-phosphate synthase large subunit (CARBPSYN-RXN)
   2 ATP + hydrogencarbonate + L-glutamine + H2O -> L-glutamate + carbamoyl phosphate + 2 ADP + phosphate + 2 H+  (cytosol)
   Genes: ECIAI1_0034

2. aspartate carbamoyltransferase (ASPCARBTRANS-RXN)
   L-aspartate + carbamoyl phosphate <-> H+ + phosphate + N-carbamoyl-L-aspartate  (cytosol)
   Genes: (ECIAI1_4477) or (ECIAI1_4476)

3. dihydro-orotase (DIHYDROOROT-RXN)
   (S)-dihydroorotate + H2O <-> H+ + N-carbamoyl-L-aspartate  (cytosol)
   Genes: ECIAI1_1097

4. orotate phosphoribosyltransferase (OROPRIBTRANS-RXN)
   orotidine 5'-phosphate + diphosphate <-> 5-phospho-α-D-ribose 1-diphosphate + orotate  (cytosol)
   Genes: ECIAI1_3813

5. orotidine-5-phosphate decarboxylase (OROTPDECARB-RXN)
   H+ + orotidine 5'-phosphate -> CO2 + UMP  (cytosol)
   Genes: ECIAI1_1304

Genes: ECIAI1_4477, ECIAI1_4476, ECIAI1_0034, ECIAI1_1097, ECIAI1_3813, ECIAI1_1304